iCHOv1 (SBRG/bigg_models_data): EICOSANOID METABOLISM
Organism: an organism or community that the file does not name
244 reactions and 60 genes.

reaction | equation | compartment | EC | gene rule | PMID
Leukotriene C4 synthase | Reduced glutathione + leukotriene A4(1-) → leukotriene C4(2-) | endoplasmic reticulum | 4.4.1.20 | (100764249) or (100759236) or (100774867) | -
Gamma-glutamyltransferase 5 | H2O + leukotriene C4(2-) ⇌ L-glutamate(1-) + leukotriene D4(1-) | endoplasmic reticulum | 3.4.19.14 | 100764088 | -
RE2051 | H2O + 1-lyso-2-arachidonoyl-phosphatidate ⇌ phosphate + 2-Arachidonoylglycerol | cytosol | - | (100774527) or (100771106) | -
RE2050 | O2 + 2-Arachidonoylglycerol → 12-hydroperoxyeicosatetraenoate glyceryl ester | cytosol | - | - | -
RE2051 | H2O + 1-lyso-2-arachidonoyl-phosphatidate ⇌ phosphate + 2-Arachidonoylglycerol | Golgi apparatus | - | 100774527 | -
RE2051 | H2O + 1-lyso-2-arachidonoyl-phosphatidate ⇌ phosphate + 2-Arachidonoylglycerol | endoplasmic reticulum | - | - | -
RE2050 | O2 + 2-Arachidonoylglycerol → 12-hydroperoxyeicosatetraenoate glyceryl ester | endoplasmic reticulum | - | - | -
RE2360 | leukotriene E4(1-) + Acetyl-CoA ⇌ H+ + CoA + N-acetyl-leukotriene E4 | nucleus | - | 100774782 | -
RE3012 | NAD(1-) + H2O + 20-oxo-leukotriene B4 ⇌ 2 H+ + NADH(2-) + w-carboxy leukotriene B4 | cytosol | - | - | -
RE3562 | CoA + ATP(4-) + w-carboxy leukotriene B4 ⇌ AMP(2-) + Diphosphate(3-) + 20-CoA-20-oxo-leukotriene B4 | cytosol | - | 100762894 | -
RE3335 | CoA + ATP(4-) + 6,7-dihydro-5-oxo-leukotriene B4 ⇌ AMP(2-) + Diphosphate(3-) + 5-oxo-12(R)-hydroxy-eicosa-8E,10E,14Z-trienoyl-CoA | cytosol | - | 100762894 | -
RE3345 | CoA + ATP(4-) + 6,7-dihydro-5-oxo-12-epi-leukotriene B ⇌ AMP(2-) + Diphosphate(3-) + 5-oxo-12(S)-hydroxy-eicosa-8E,10E,14Z-trienoyl-CoA | cytosol | - | 100762894 | -
RE3446 | CoA + ATP(4-) + 10,11-dihydro-leukotriene B4 ⇌ AMP(2-) + Diphosphate(3-) + 10,11-dihydro-LTB4-CoA | cytosol | - | 100762894 | -
RE3597 | H+ + NADPH(-4) + w-carboxy leukotriene B4 ⇌ NADP(-3) + 20-COOH-10,11-dihydro-LTB4 | cytosol | - | (100689020) or (103163344) or (100752270) or (100689019) | -
RE3437 | 10,11-dihydro-20-trihydroxy-leukotriene B4 ⇌ H+ + H2O + 20-COOH-10,11-dihydro-LTB4 | cytosol | - | - | -
RE1819 | H+ + NADPH(-4) + 12-oxo-c-LTB3 ⇌ NADP(-3) + 10,11-dihydro-12R-hydroxy-leukotriene C4 | cytosol | - | (100689020) or (103163344) or (100752270) or (100689019) | -
RE3307 | NADP(-3) + 6-trans-leukotriene B4 ⇌ H+ + NADPH(-4) + 5-oxo-6-trans-leukotriene B4 | cytosol | - | (100689020) or (103163344) or (100752270) or (100689019) | -
Carbonyl reductase [NADPH] 1 | H+ + NADPH(-4) + 15-dehydro-prostaglandin E1(1-) → NADP(-3) + prostaglandin E1(1-) | cytosol | 1.1.1.197 | (100689020) or (103163344) or (100752270) or (100689019) | -
RE3430 | H+ + NADPH(-4) + 12-oxo-leukotriene B4 ⇌ NADP(-3) + 10,11-dihydro-12-oxo-LTB4 | cytosol | - | (100689020) or (103163344) or (100752270) or (100689019) | -
RE3432 | H+ + NADPH(-4) + 10,11-dihydro-12-oxo-LTB4 ⇌ NADP(-3) + 10,11-dihydro-leukotriene B4 | cytosol | - | (100689020) or (103163344) or (100752270) or (100689019) | -
RE3431 | 10,11-dihydro-leukotriene B4 ⇌ 10,11-dihydro-12-epi-leukotriene B4 | cytosol | - | - | -
RE3434 | O2 + H+ + NADPH(-4) + 10,11-dihydro-12-epi-leukotriene B4 → NADP(-3) + H2O + 20-OH-10,11-dihydro-leukotriene B4 | cytosol | - | - | -
RE3436 | O2 + H+ + NADPH(-4) + 20-OH-10,11-dihydro-leukotriene B4 → NADP(-3) + H2O + 10,11-dihydro-20-dihydroxy-LTB4 | cytosol | - | - | -
RE3435 | O2 + H+ + NADPH(-4) + 10,11-dihydro-20-dihydroxy-LTB4 → NADP(-3) + H2O + 10,11-dihydro-20-trihydroxy-leukotriene B4 | cytosol | - | - | -
RE3502 | NADP(-3) + 5-HEPE; 5-hydroxyeicosapentaenoate ⇌ H+ + NADPH(-4) + 5-oxo-EPE | cytosol | - | (100689020) or (103163344) or (100752270) or (100689019) | -
Carbonyl reductase [NADPH] 1 | H+ + NADPH(-4) + prostaglandin E2(1-) → NADP(-3) + prostaglandin F2alpha(1-) | cytosol | 1.1.1.189 | (100689020) or (103163344) or (100752270) or (100689019) | -
RE3596 | H+ + NADPH(-4) + 12-oxo-20-carboxy-leukotriene B4 ⇌ NADP(-3) + 12-oxo-10,11-dihydro-20-COOH-LTB4 | cytosol | - | (100689020) or (103163344) or (100752270) or (100689019) | -
RE3308 | H+ + NADPH(-4) + 5-oxo-6E-12-epi-leukotriene B4 ⇌ NADP(-3) + 6,7-dihydro-5-oxo-12-epi-leukotriene B | cytosol | - | - | -
RE3310 | NADP(-3) + 6,7-dihydro-leukotriene B4 ⇌ H+ + NADPH(-4) + 6,7-dihydro-5-oxo-leukotriene B4 | cytosol | - | - | -
Prostaglandin G/H synthase | 2 O2 + H+ + NADPH(-4) + arachidonate → NADP(-3) + H2O + prostaglandin H2(1-) | cytosol | - | (100751220) or (100770867) | -
RE3536 | H+ + NADPH(-4) + S-(9-deoxy-delta9,12-PGD2)-glutathione ⇌ NADP(-3) + S-(11-OH-9-deoxy-delta9,12-PGD2)-glutathione | cytosol | - | - | -
RE3537 | H+ + NADPH(-4) + S-(9-deoxy-delta12-PGD2)-glutathione ⇌ NADP(-3) + S-(11-hydroxy-9-deoxy-delta12-PGD2)-glutathione | cytosol | - | - | -
Prostaglandin-H2 D-isomerase [Precursor] | prostaglandin H2(1-) ⇌ prostaglandin D2(1-) | cytosol | 5.3.99.2 | 100768035 | -
RE3422 | prostaglandin D2(1-) ⇌ H2O + 15-deoxy-PGD2 | cytosol | - | - | -
Prostaglandin E synthase | prostaglandin H2(1-) ⇌ prostaglandin E2(1-) | cytosol | 5.3.99.3 | 100774202 | -
RE2067 | H2O + Prostaglandin PGE2 1-glyceryl ester ⇌ H+ + Glycerol + prostaglandin E2(1-) | cytosol | - | - | -
RE2068 | H2O + Prostaglandin PGE2 3-glyceryl ester ⇌ H+ + Glycerol + prostaglandin E2(1-) | cytosol | - | - | -
RE2069 | prostaglandin E2(1-) ⇌ H2O + prostaglandin-b2 | cytosol | - | - | -
RE3567 | prostaglandin-c2 ⇌ prostaglandin-b2 | cytosol | - | - | -
Prostaglandin F2alpha synthase | prostaglandin H2(1-) + Oxidized thioredoxin → prostaglandin F2alpha(1-) + Reduced thioredoxin | cytosol | - | 100755514 | -
RE1077 | prostaglandin H2(1-) ⇌ H+ + malonic dialdehyde + 12S-HHT | cytosol | - | - | -
RE3014 | O2 + H+ + NADPH(-4) + 20-hydroxy-leukotriene B4(1-) → NADP(-3) + H2O + 20-dihydroxyleukotriene B4 | cytosol | - | - | -
RE3015 | O2 + H+ + NADPH(-4) + 20-dihydroxyleukotriene B4 → NADP(-3) + H2O + 20-trihydroxy-leukotriene-B4 | cytosol | - | - | -
RE3018 | O2 + H+ + NADPH(-4) + 12-oxo-leukotriene B4 → NADP(-3) + H2O + 12-oxo-20-hydroxy-leukotriene B4 | cytosol | - | - | -
RE3019 | O2 + H+ + NADPH(-4) + 12-oxo-20-hydroxy-leukotriene B4 → NADP(-3) + H2O + 12-oxo-20-dihydroxy-leukotriene B4 | cytosol | - | - | -
RE3020 | O2 + H+ + NADPH(-4) + 12-oxo-20-dihydroxy-leukotriene B4 → NADP(-3) + H2O + 12-oxo-20-trihydroxy-leukotriene B4 | cytosol | - | - | -
RE3022 | 12-oxo-20-trihydroxy-leukotriene B4 ⇌ H+ + H2O + 12-oxo-20-carboxy-leukotriene B4 | cytosol | - | - | -
RE3021 | 12-oxo-20-dihydroxy-leukotriene B4 ⇌ H2O + 12,20-dioxo-leukotriene B4 | cytosol | - | - | -
RE3506 | O2 + H+ + NADPH(-4) + leukotriene B5 → NADP(-3) + H2O + 20-hydroxy-leukotriene B5 | cytosol | - | - | -
RE3568 | prostaglandin E1(1-) ⇌ H2O + prostaglandin A1(1-) | cytosol | - | - | -
RE3556 | prostaglandin A1(1-) ⇌ prostaglandin C1(1-) | cytosol | 5.3.3.9 | - | -
RE3565 | prostaglandin C1(1-) ⇌ prostaglandin-b1 | cytosol | - | - | -
RE3557 | Reduced glutathione + prostaglandin A1(1-) ⇌ S-(PGA1)-glutathione | cytosol | - | - | -
RE3587 | prostaglandin H1 ⇌ prostaglandin E1(1-) | cytosol | - | - | -
RE3010 | NAD(1-) + leukotriene B4(1-) ⇌ H+ + NADH(2-) + 12-oxo-leukotriene B4 | cytosol | - | (100689020) or (103163344) or (100752270) or (100689019) | -
RE1818 | Reduced glutathione + 12-oxo-leukotriene B4 ⇌ 12-oxo-c-LTB3 | cytosol | - | - | -
RE3338 | NAD(1-) + 3(S),12(R)-dihydroxy-5-oxo-eicosa-8E,10E,14Z-trienoyl-CoA ⇌ H+ + NADH(2-) + 3,5-dioxo-12(R)-hydroxy-eicosa-8E,10E,14Z-trienoyl-CoA | cytosol | - | 100757689 | -
RE3340 | NAD(1-) + 3(S),12(S)-dihydroxy-5-oxo-eicosa-8E,10E,14Z-trienoyl-CoA ⇌ H+ + NADH(2-) + 3,5-dioxo-12(S)-hydroxy-eicosa-8E,10E,14Z-trienoyl-CoA | cytosol | - | 100757689 | -
RE3448 | NAD(1-) + 3(S),5(S),12(R)-trihydroxy-eicosa-8-trans-6,14-cis-trienoyl-CoA ⇌ H+ + NADH(2-) + 3-oxo-5(S),12(R)-dihydroxy-eicosa-8-trans-6,14-cis-trienoyl-CoA | cytosol | - | 100757689 | -
RE3564 | NAD(1-) + 20-CoA-20-oxo-18R-hydroxyleucotriene B4 ⇌ H+ + NADH(2-) + 18,20-dioxo-20-CoA-leukotriene B4 | cytosol | - | 100757689 | -
RE3339 | H2O + 3-oxo-10(R)-hydroxy-octadeca-6E,8E,12Z-trienoyl-CoA ⇌ H+ + CoA + 3-oxo-10(R)-hydroxy-octadeca-6E,8E,12Z-trienoate | cytosol | - | 100756252 | -
RE3343 | H2O + 3-oxo-10(S)-hydroxy-octadeca-6E,8E,12Z-trienoyl-CoA ⇌ H+ + CoA + 3-oxo-10(S)-hydroxy-octadeca-6E,8E,12Z-trienoate | cytosol | - | 100756252 | -
RE3444 | H2O + 3(S),10(R)-OH-octadeca-6-trans-4,12-cis-trienoyl-CoA ⇌ H+ + CoA + 3(S),10(R)-OH-octadeca-6-trans-4,12-cis-trienoate | cytosol | - | 100756252 | -
RE3446 | CoA + ATP(4-) + 10,11-dihydro-12-epi-leukotriene B4 ⇌ Diphosphate(3-) + AMP(2-) + 10,11-dihydro-LTB4-CoA | endoplasmic reticulum | - | (100762894) or (100752583) or (100751492) or (100760496) or (100754190) or (100773264) | -
RE3335 | CoA + ATP(4-) + 6,7-dihydro-5-oxo-12-epi-leukotriene B ⇌ Diphosphate(3-) + AMP(2-) + 5-oxo-12(R)-hydroxy-eicosa-8E,10E,14Z-trienoyl-CoA | endoplasmic reticulum | - | (100762894) or (100752583) or (100751492) or (100760496) or (100754190) or (100773264) | -
RE3345 | CoA + ATP(4-) + 6,7-dihydro-5-oxo-12-epi-leukotriene B ⇌ Diphosphate(3-) + AMP(2-) + 5-oxo-12(S)-hydroxy-eicosa-8E,10E,14Z-trienoyl-CoA | endoplasmic reticulum | - | (100762894) or (100752583) or (100751492) or (100760496) or (100754190) or (100773264) | -
RE3562 | CoA + ATP(4-) + w-carboxy leukotriene B4 ⇌ Diphosphate(3-) + AMP(2-) + 20-CoA-20-oxo-leukotriene B4 | endoplasmic reticulum | - | (100762894) or (100752583) or (100751492) or (100760496) or (100754190) or (100773264) | -
RE3485 | O2 + timnodonic acid C20:5, n-3 → 5-hydroperoxy-EPA | nucleus | - | 100772492 | -
RE3488 | O2 + timnodonic acid C20:5, n-3 → 15(R)-hydroperoxy-EPE | nucleus | - | 100751220 | -
RE3488 | O2 + timnodonic acid C20:5, n-3 → 15(R)-hydroperoxy-EPE | endoplasmic reticulum | - | 100751220 | -
RE3496 | PGH3 ⇌ Prostaglandin E3 | nucleus | - | - | -
RE3498 | O2 + 15(R)-HEPE → H2O + 5(S),6(S)-epoxy-15(R)-HEPE | nucleus | - | 100772492 | -
RE3500 | H2O + 5(S),6(S)-epoxy-15(R)-HEPE ⇌ 15-epi-lipoxin B5 | cytosol | - | 100757328 | -
RE3500 | H2O + 5(S),6(S)-epoxy-15(R)-HEPE ⇌ 15-epi-lipoxin B5 | peroxisome | - | 100757328 | -
RE3501 | H2O + 5(S),6(S)-epoxy-15(R)-HEPE ⇌ 15-epi-lipoxin A5 | cytosol | - | 100757328 | -
RE3501 | H2O + 5(S),6(S)-epoxy-15(R)-HEPE ⇌ 15-epi-lipoxin A5 | peroxisome | - | 100757328 | -
RE3503 | O2 + 18R-HEPE → H2O + 5,6-epoxy,18R-HEPE | nucleus | - | 100772492 | -
RE3532 | Reduced glutathione + 9-deoxy-delta12-PGD2 ⇌ S-(9-deoxy-delta12-PGD2)-glutathione | mitochondrion | - | (100750691) or (100764455) or (100774867) | -
RE3533 | Reduced glutathione + Prostaglandin J2 ⇌ S-(PGJ2)-glutathione | mitochondrion | - | (100750691) or (100764455) or (100774867) | -
RE3554 | Reduced glutathione + Prostaglandin A2 ⇌ S-(PGA2)-glutathione | endoplasmic reticulum | - | (100764249) or (100759236) or (100774867) | -
RE3557 | Reduced glutathione + prostaglandin A1(1-) ⇌ S-(PGA1)-glutathione | mitochondrion | - | (100750691) or (100764455) or (100774867) | -
RE3557 | Reduced glutathione + prostaglandin A1(1-) ⇌ S-(PGA1)-glutathione | endoplasmic reticulum | - | (100764249) or (100759236) or (100774867) | -
RE3560 | H2O + 18-CoA-18-oxo-dinorleukotriene B4 ⇌ H+ + CoA + omega-carboxy-trinor-leukotriene B4 | cytosol | - | 100756252 | -
RE3562 | CoA + ATP(4-) + w-carboxy leukotriene B4 ⇌ AMP(2-) + Diphosphate(3-) + 20-CoA-20-oxo-leukotriene B4 | peroxisome | - | (100762894) or (100752583) or (100751492) or (100760496) or (100754190) or (100773264) | -
RE3561 | O2 + 20-CoA-20-oxo-leukotriene B4 → Hydrogen peroxide + 18E-20-oxo-20-CoA-LTB4 | peroxisome | - | 100689199 | -
RE3563 | H2O + 18E-20-oxo-20-CoA-LTB4 ⇌ 20-CoA-20-oxo-18R-hydroxyleucotriene B4 | peroxisome | - | 100754698 | -
RE3564 | NAD(1-) + 20-CoA-20-oxo-18R-hydroxyleucotriene B4 ⇌ H+ + NADH(2-) + 18,20-dioxo-20-CoA-leukotriene B4 | peroxisome | - | (100754698) or (103161104) | -
RE3559 | CoA + 18,20-dioxo-20-CoA-leukotriene B4 ⇌ Acetyl-CoA + 18-CoA-18-oxo-dinorleukotriene B4 | peroxisome | - | (100754813) or (100753943) | -
RE3560 | H2O + 18-CoA-18-oxo-dinorleukotriene B4 ⇌ H+ + CoA + omega-carboxy-trinor-leukotriene B4 | peroxisome | - | (100761464) or (100773433) or (100756252) | -
RE3336 | CoA + 3,5-dioxo-12(R)-hydroxy-eicosa-8E,10E,14Z-trienoyl-CoA ⇌ Acetyl-CoA + 3-oxo-10(R)-hydroxy-octadeca-6E,8E,12Z-trienoyl-CoA | peroxisome | - | (100754813) or (100753943) | -
RE3339 | H2O + 3-oxo-10(R)-hydroxy-octadeca-6E,8E,12Z-trienoyl-CoA ⇌ H+ + CoA + 3-oxo-10(R)-hydroxy-octadeca-6E,8E,12Z-trienoate | peroxisome | - | (100761464) or (100773433) or (100756252) | -
RE3342 | CoA + 3,5-dioxo-12(S)-hydroxy-eicosa-8E,10E,14Z-trienoyl-CoA ⇌ Acetyl-CoA + 3-oxo-10(S)-hydroxy-octadeca-6E,8E,12Z-trienoyl-CoA | peroxisome | - | (100754813) or (100753943) | -
RE3343 | H2O + 3-oxo-10(S)-hydroxy-octadeca-6E,8E,12Z-trienoyl-CoA ⇌ H+ + CoA + 3-oxo-10(S)-hydroxy-octadeca-6E,8E,12Z-trienoate | peroxisome | - | (100761464) or (100773433) or (100756252) | -
RE3443 | CoA + 3-oxo-5(S),12(R)-dihydroxy-eicosa-8-trans-6,14-cis-trienoyl-CoA ⇌ Acetyl-CoA + 3(S),10(R)-OH-octadeca-6-trans-4,12-cis-trienoyl-CoA | peroxisome | - | (100754813) or (100753943) | -
RE3444 | H2O + 3(S),10(R)-OH-octadeca-6-trans-4,12-cis-trienoyl-CoA ⇌ H+ + CoA + 3(S),10(R)-OH-octadeca-6-trans-4,12-cis-trienoate | peroxisome | - | (100761464) or (100773433) or (100756252) | -
RE3575 | CoA + CoA-20-COOH-18-oxo-LTE4 ⇌ Acetyl-CoA + CoA-omega-COOH-dinor-LTE4 | peroxisome | - | (100754813) or (100753943) | -
RE3574 | H2O + CoA-omega-COOH-dinor-LTE4 ⇌ H+ + CoA + 18-carboxy-dinor-LTE4 | peroxisome | - | (100761464) or (100773433) or (100756252) | -
RE3580 | O2 + CoA-omega-COOH-dinor-LTE4 → Hydrogen peroxide + CoA-18-COOH-16E-dinor-LTE5 | peroxisome | - | 100689199 | -
RE3581 | H+ + NADPH(-4) + CoA-18-COOH-16E-dinor-LTE5 ⇌ NADP(-3) + CoA-18-COOH-15E-dinor-LTE4 | peroxisome | - | 100759323 | -
RE1819 | H+ + NADPH(-4) + 12-oxo-c-LTB3 ⇌ NADP(-3) + 10,11-dihydro-12R-hydroxy-leukotriene C4 | peroxisome | - | - | -
RE3307 | NADP(-3) + 6E-12-epi-leukotriene B4 ⇌ H+ + NADPH(-4) + 5-oxo-6E-12-epi-leukotriene B4 | peroxisome | - | - | -
RE3308 | H+ + NADPH(-4) + 5-oxo-6E-12-epi-leukotriene B4 ⇌ NADP(-3) + 6,7-dihydro-5-oxo-12-epi-leukotriene B | peroxisome | - | - | -
RE3335 | CoA + ATP(4-) + 6,7-dihydro-5-oxo-12-epi-leukotriene B ⇌ 5-oxo-12(R)-hydroxy-eicosa-8E,10E,14Z-trienoyl-CoA + AMP(2-) + Diphosphate(3-) | peroxisome | - | (100762894) or (100752583) or (100751492) or (100760496) or (100754190) or (100773264) | -
RE3334 | O2 + 5-oxo-12(R)-hydroxy-eicosa-8E,10E,14Z-trienoyl-CoA → Hydrogen peroxide + 5-oxo-12(R)-hydroxy-eicosa-2E,8E,10E,14Z-tetraenoyl-CoA | peroxisome | - | 100689199 | -
RE3337 | H2O + 5-oxo-12(R)-hydroxy-eicosa-2E,8E,10E,14Z-tetraenoyl-CoA ⇌ 3(S),12(R)-dihydroxy-5-oxo-eicosa-8E,10E,14Z-trienoyl-CoA | peroxisome | - | 100754698 | -
RE3338 | NAD(1-) + 3(S),12(R)-dihydroxy-5-oxo-eicosa-8E,10E,14Z-trienoyl-CoA ⇌ H+ + NADH(2-) + 3,5-dioxo-12(R)-hydroxy-eicosa-8E,10E,14Z-trienoyl-CoA | peroxisome | - | (100754698) or (103161104) | -
RE3010 | leukotriene B4(1-) + NAD(1-) ⇌ H+ + NADH(2-) + 12-oxo-leukotriene B4 | peroxisome | - | - | -
RE1818 | Reduced glutathione + 12-oxo-leukotriene B4 ⇌ 12-oxo-c-LTB3 | peroxisome | - | (100750691) or (100774867) | -
RE3430 | H+ + NADH(2-) + 12-oxo-leukotriene B4 ⇌ NAD(1-) + 10,11-dihydro-12-oxo-LTB4 | peroxisome | - | - | -
RE3432 | H+ + NADPH(-4) + 10,11-dihydro-12-oxo-LTB4 ⇌ NADP(-3) + 10,11-dihydro-12-epi-leukotriene B4 | peroxisome | - | - | -
RE3446 | CoA + ATP(4-) + 10,11-dihydro-12-epi-leukotriene B4 ⇌ AMP(2-) + Diphosphate(3-) + 10,11-dihydro-LTB4-CoA | peroxisome | - | (100762894) or (100752583) or (100751492) or (100760496) or (100754190) or (100773264) | -
RE3445 | O2 + 10,11-dihydro-LTB4-CoA → Hydrogen peroxide + 5(S),12(R)-dihydroxy-eicosa-2,8-trans-6,14-cis-tetraenoyl-CoA | peroxisome | - | 100689199 | -
RE3447 | H2O + 5(S),12(R)-dihydroxy-eicosa-2,8-trans-6,14-cis-tetraenoyl-CoA ⇌ 3(S),5(S),12(R)-trihydroxy-eicosa-8-trans-6,14-cis-trienoyl-CoA | peroxisome | - | 100754698 | -
RE3448 | NAD(1-) + 3(S),5(S),12(R)-trihydroxy-eicosa-8-trans-6,14-cis-trienoyl-CoA ⇌ H+ + NADH(2-) + 3-oxo-5(S),12(R)-dihydroxy-eicosa-8-trans-6,14-cis-trienoyl-CoA | peroxisome | - | (100754698) or (103161104) | -
RE3340 | NAD(1-) + 3(S),12(S)-dihydroxy-5-oxo-eicosa-8E,10E,14Z-trienoyl-CoA ⇌ H+ + NADH(2-) + 3,5-dioxo-12(S)-hydroxy-eicosa-8E,10E,14Z-trienoyl-CoA | peroxisome | - | (100754698) or (103161104) | -
RE3572 | H+ + NADH(2-) + CoA-20-COOH-18-oxo-LTE4 ⇌ NAD(1-) + 18(R)-hydroxy-20-oxo-20-CoA-LTE4 | peroxisome | - | (100754698) or (103161104) | -
RE3578 | H2O + 18E-20-oxo-20-CoA-LTE4 ⇌ 18(R)-hydroxy-20-oxo-20-CoA-LTE4 | peroxisome | - | 100754698 | -
RE3573 | H+ + NADH(2-) + 16,18-oxo-18-CoA-dinor-LTE4 ⇌ NAD(1-) + 16(S)-hydroxy-18-oxo-18-CoA-LTE4 | peroxisome | - | (100754698) or (103161104) | -
RE3583 | H2O + 16E-18-oxo-18-CoA-dinor-LTE4 ⇌ 16(S)-hydroxy-18-oxo-18-CoA-LTE4 | peroxisome | - | 100754698 | -
RE3551 | NAD(1-) + 20-hydroxy-leukotriene E4(1-) ⇌ H+ + NADH(2-) + 20-oxo-leukotriene E4 | peroxisome | - | - | -
RE3552 | H2O + NAD(1-) + 20-oxo-leukotriene E4 ⇌ 2 H+ + NADH(2-) + 20-COOH-leukotriene E4 | peroxisome | - | - | -
RE3577 | CoA + ATP(4-) + 20-COOH-leukotriene E4 ⇌ AMP(2-) + Diphosphate(3-) + CoA-20-COOH-LTE4 | peroxisome | - | (100762894) or (100752583) or (100751492) or (100760496) or (100754190) or (100773264) | -
RE3576 | O2 + CoA-20-COOH-LTE4 → Hydrogen peroxide + 18E-20-oxo-20-CoA-LTE4 | peroxisome | - | 100689199 | -
RE3345 | CoA + ATP(4-) + 6,7-dihydro-5-oxo-12-epi-leukotriene B ⇌ AMP(2-) + Diphosphate(3-) + 5-oxo-12(S)-hydroxy-eicosa-8E,10E,14Z-trienoyl-CoA | peroxisome | - | (100762894) or (100752583) or (100751492) or (100760496) or (100754190) or (100773264) | -
RE3341 | O2 + 5-oxo-12(S)-hydroxy-eicosa-8E,10E,14Z-trienoyl-CoA → Hydrogen peroxide + 5-oxo-12(S)-hydroxy-eicosa-2E,8E,10E,14Z-tetraenoyl-CoA | peroxisome | - | 100689199 | -
RE3344 | H2O + 5-oxo-12(S)-hydroxy-eicosa-2E,8E,10E,14Z-tetraenoyl-CoA ⇌ 3(S),12(S)-dihydroxy-5-oxo-eicosa-8E,10E,14Z-trienoyl-CoA | peroxisome | - | 100754698 | -
RE3502 | NADP(-3) + 5-HEPE; 5-hydroxyeicosapentaenoate ⇌ H+ + NADPH(-4) + 5-oxo-EPE | peroxisome | - | - | -
RE3596 | H+ + NADPH(-4) + 12-oxo-20-carboxy-leukotriene B4 ⇌ NADP(-3) + 12-oxo-10,11-dihydro-20-COOH-LTB4 | peroxisome | - | - | -
RE3597 | H+ + NADPH(-4) + w-carboxy leukotriene B4 ⇌ NADP(-3) + 20-COOH-10,11-dihydro-LTB4 | peroxisome | - | - | -
RE3550 | H+ + O2 + NADPH(-4) + leukotriene E4(1-) → H2O + NADP(-3) + 20-hydroxy-leukotriene E4(1-) | peroxisome | - | - | -
RE3571 | 2 O2 + (8Z,11Z,14Z)-eicosatrienoic acid → prostaglandin G1 | endoplasmic reticulum | - | 100751220 | -
RE3586 | H2O + 13E-tetranor-16-oxo-16-CoA-LTE4 ⇌ H+ + CoA + 13E-tetranor-16-carboxy-LTE4 | peroxisome | - | (100761464) or (100773433) or (100756252) | -
RE3485 | O2 + timnodonic acid C20:5, n-3 → 5-hydroperoxy-EPA | cytosol | - | - | -
RE3486 | 5-hydroperoxy-EPA ⇌ H2O + leukotriene A5 | cytosol | - | - | -
RE3491 | H2O + leukotriene A5 ⇌ leukotriene B5 | cytosol | - | - | -
RE3492 | H2O + leukotriene A5 ⇌ 5,12-dihydroxy-6E-LTB5 | cytosol | - | - | -
RE3495 | Reduced glutathione + leukotriene A5 ⇌ leukotriene C5 | cytosol | - | - | -
RE3494 | H2O + leukotriene C5 ⇌ L-glutamate(1-) + leukotriene D5 | cytosol | - | - | -
Gamma-glutamyltransferase | L-glutamate(1-) + leukotriene E4(1-) ⇌ H2O + leukotriene F4 | cytosol | 2.3.2.- | - | -
Leukotriene C4 carboxypeptidase | H2O + leukotriene C4(2-) ⇌ Glycine + leukotriene F4 | cytosol | - | - | -
Leukotriene D4 dipeptidase | H2O + leukotriene D4(1-) ⇌ Glycine + leukotriene E4(1-) | cytosol | 3.4.14.6 | - | -
RE2360 | Acetyl-CoA + leukotriene E4(1-) ⇌ H+ + CoA + N-acetyl-leukotriene E4 | cytosol | - | - | -
RE3493 | 2 H+ + 5-hydroperoxy-EPA ⇌ H2O + 5-HEPE; 5-hydroxyeicosapentaenoate | cytosol | - | - | -
RE3488 | O2 + timnodonic acid C20:5, n-3 → 15(R)-hydroperoxy-EPE | cytosol | - | - | -
RE3488 | O2 + timnodonic acid C20:5, n-3 → 15(R)-hydroperoxy-EPE | peroxisome | - | - | -
RE2078 | prostaglandin E2(1-) ⇌ H2O + Prostaglandin A2 | mitochondrion | - | - | -
RE3554 | Reduced glutathione + Prostaglandin A2 ⇌ S-(PGA2)-glutathione | mitochondrion | - | (100750691) or (100764455) or (100774867) | -
RE1978 | H2O + Anandamide ⇌ arachidonate + ethanolamin | cytosol | - | - | -
Arachidonate 12-lipoxygenase | O2 + arachidonate → 12-Hydroperoxyeicosa-5,8,10,14-tetraenoate, 12(S)-HPETE | cytosol | - | 100764620 | -
Arachidonate 12-lipoxygenase R | O2 + arachidonate → 12R-Hydroperoxyeicosatetraenoate; 12(R)-HPETE | cytosol | 1.13.11.- | 100761707 | -
Arachidonate 15-lipoxygenase | O2 + arachidonate → 15(S)-HPETE(1-) | cytosol | 1.13.11.33 | (100764916) or (100754473) | -
RE3490 | 15(S)-HPETE(1-) ⇌ H2O + 15(S)-HEPE | cytosol | - | - | -
Arachidonate 5-lipoxygenase | O2 + arachidonate → 5(S)-HPETE(1-) | cytosol | 1.13.11.34 | 100772492 | -
Arachidonate 5-lipoxygenase | 5(S)-HPETE(1-) → H2O + leukotriene A4(1-) | cytosol | 1.13.11.34 | 100772492 | -
Leukotriene A-4 hydrolase | H2O + leukotriene A4(1-) → leukotriene B4(1-) | cytosol | 3.3.2.6 | 100753500 | -
RE2070 | Prostaglandin PGE2 glyceryl ester ⇌ H2O + Prostaglandin PGB2 glyceryl ester | cytosol | - | - | -
RE2080 | Prostaglandin J2 ⇌ H2O + 15-deoxy-prostaglandin J2 | cytosol | - | - | -
RE3423 | delta12-Prostaglandin J2 ⇌ H2O + 15-deoxy-prostaglandin J2 | cytosol | - | - | -
RE3010 | leukotriene B4(1-) + NAD(1-) ⇌ H+ + NADH(2-) + 12-oxo-leukotriene B4 | endoplasmic reticulum | - | - | -
RE1818 | Reduced glutathione + 12-oxo-leukotriene B4 ⇌ 12-oxo-c-LTB3 | endoplasmic reticulum | - | (100764249) or (100759236) or (100774867) | -
RE3018 | H+ + NADPH(-4) + O2 + 12-oxo-leukotriene B4 → H2O + NADP(-3) + 12-oxo-20-hydroxy-leukotriene B4 | endoplasmic reticulum | - | ((100761725) or (100772743) or (100774306) or (100774306)) and (100689241) | -
RE3019 | H+ + NADPH(-4) + O2 + 12-oxo-20-hydroxy-leukotriene B4 → H2O + NADP(-3) + 12-oxo-20-dihydroxy-leukotriene B4 | endoplasmic reticulum | - | ((100761725) or (100772743) or (100774306) or (100774306)) and (100689241) | -
RE3020 | H+ + NADPH(-4) + O2 + 12-oxo-20-dihydroxy-leukotriene B4 → H2O + NADP(-3) + 12-oxo-20-trihydroxy-leukotriene B4 | endoplasmic reticulum | - | ((100761725) or (100772743) or (100774306) or (100774306)) and (100689241) | -
RE3308 | H+ + NADPH(-4) + 5-oxo-6E-12-epi-leukotriene B4 ⇌ NADP(-3) + 6,7-dihydro-5-oxo-12-epi-leukotriene B | endoplasmic reticulum | - | - | -
RE3310 | NADP(-3) + 6,7-dihydro-leukotriene B4 ⇌ H+ + NADPH(-4) + 6,7-dihydro-5-oxo-leukotriene B4 | endoplasmic reticulum | - | - | -
cytochrome P450 4B1 | H+ + NADPH(-4) + O2 + arachidonate → H2O + NADP(-3) + 12 hydroxy arachidonic acid | endoplasmic reticulum | - | (100769255) and (100689241) or (100754177) and (100689241) | -
cytochrome p450 4F12/4F2 | H+ + NADPH(-4) + O2 + arachidonate → H2O + NADP(-3) + 20-Hydroxyeicosatetraenoic acid;20-HETE | endoplasmic reticulum | - | (100767149) and (100689241) or (100774306) and (100689241) or (100761725) and (100689241) | -
cytochrome p450 4F12/4F2 | H+ + NADPH(-4) + O2 + leukotriene B4(1-) → H2O + NADP(-3) + 20-hydroxy-leukotriene B4(1-) | endoplasmic reticulum | - | (100761725) and (100689241) or (100774306) and (100689241) | -
RE3014 | H+ + NADPH(-4) + O2 + 20-hydroxy-leukotriene B4(1-) → H2O + NADP(-3) + 20-dihydroxyleukotriene B4 | endoplasmic reticulum | - | ((100761725) or (100772743) or (100774306) or (100774306)) and (100689241) | -
RE3015 | H+ + NADPH(-4) + O2 + 20-dihydroxyleukotriene B4 → H2O + NADP(-3) + 20-trihydroxy-leukotriene-B4 | endoplasmic reticulum | - | ((100761725) or (100772743) or (100774306) or (100774306)) and (100689241) | -
RE3016 | H2O + H+ + w-carboxy leukotriene B4 ⇌ 20-trihydroxy-leukotriene-B4 | endoplasmic reticulum | - | - | -
RE3017 | H2O + 20-oxo-leukotriene B4 ⇌ 20-dihydroxyleukotriene B4 | endoplasmic reticulum | - | - | -
RE3011 | NAD(1-) + 20-hydroxy-leukotriene B4(1-) ⇌ H+ + NADH(2-) + 20-oxo-leukotriene B4 | endoplasmic reticulum | - | - | -
RE3012 | H2O + NAD(1-) + 20-oxo-leukotriene B4 ⇌ 2 H+ + NADH(2-) + w-carboxy leukotriene B4 | endoplasmic reticulum | - | - | -
cytochrome p450 leukotriene B4 | NADPH(-4) + 1.5 O2 + 20-hydroxy-leukotriene B4(1-) → 2 H2O + NADP(-3) + w-carboxy leukotriene B4 | endoplasmic reticulum | - | - | -
cytochrome p450 4F8 | H+ + NADPH(-4) + O2 + arachidonate → H2O + NADP(-3) + 18 hydroxy arachidonic acid | endoplasmic reticulum | - | - | -
Prostaglandin G/H synthase | H+ + NADPH(-4) + 2 O2 + arachidonate → H2O + NADP(-3) + prostaglandin H2(1-) | endoplasmic reticulum | - | (100751220) or (100770867) | -
Prostaglandin-H2 D-isomerase [Precursor] | prostaglandin H2(1-) ⇌ prostaglandin D2(1-) | endoplasmic reticulum | 5.3.99.2 | 100762704 | -
RE2079 | prostaglandin D2(1-) ⇌ H2O + Prostaglandin J2 | endoplasmic reticulum | - | - | -
RE3533 | Reduced glutathione + Prostaglandin J2 ⇌ S-(PGJ2)-glutathione | endoplasmic reticulum | - | (100764249) or (100759236) or (100774867) | -
RE3421 | Prostaglandin J2 ⇌ delta12-Prostaglandin J2 | endoplasmic reticulum | - | - | -
RE3534 | Reduced glutathione + delta12-Prostaglandin J2 ⇌ S-(9-deoxy-delta9,12-PGD2)-glutathione | endoplasmic reticulum | - | (100764249) or (100759236) or (100774867) | -
RE3524 | prostaglandin D2(1-) ⇌ H2O + delta12-Prostaglandin J2 | endoplasmic reticulum | - | - | -
RE3535 | 2 H+ + prostaglandin D2(1-) ⇌ H2O + 9-deoxy-delta12-PGD2 | endoplasmic reticulum | - | - | -
RE3532 | Reduced glutathione + 9-deoxy-delta12-PGD2 ⇌ S-(9-deoxy-delta12-PGD2)-glutathione | endoplasmic reticulum | - | (100764249) or (100759236) or (100774867) | -
Prostaglandin E synthase | prostaglandin H2(1-) ⇌ prostaglandin E2(1-) | endoplasmic reticulum | 5.3.99.3 | (100770965) or (100758776) | -
Prostaglandin I2 synthase | prostaglandin H2(1-) ⇌ prostaglandin I2(1-) | endoplasmic reticulum | 5.3.99.4 | 100757024 | -
RE2958 | H2O + prostaglandin I2(1-) ⇌ 6-oxo-prostaglandin F1alpha | endoplasmic reticulum | - | - | -
Thromboxane-A synthase | prostaglandin H2(1-) → thromboxane A2(1-) | endoplasmic reticulum | 5.3.99.5 | 100772642 | -
RE3477 | H2O [endoplasmic reticulum] + thromboxane A2(1-) [endoplasmic reticulum] ⇌ 2 H+ [cytosol] + 11-dehydrothromboxane B2 [cytosol] | several | - | - | -
RE3434 | H+ + NADPH(-4) + O2 + 10,11-dihydro-12-epi-leukotriene B4 → H2O + NADP(-3) + 20-OH-10,11-dihydro-leukotriene B4 | endoplasmic reticulum | - | - | -
RE3436 | H+ + NADPH(-4) + O2 + 20-OH-10,11-dihydro-leukotriene B4 → H2O + NADP(-3) + 10,11-dihydro-20-dihydroxy-LTB4 | endoplasmic reticulum | - | - | -
RE3435 | H+ + NADPH(-4) + O2 + 10,11-dihydro-20-dihydroxy-LTB4 → H2O + NADP(-3) + 10,11-dihydro-20-trihydroxy-leukotriene B4 | endoplasmic reticulum | - | - | -
RE3506 | H+ + NADPH(-4) + O2 + leukotriene B5 → H2O + NADP(-3) + 20-hydroxy-leukotriene B5 | endoplasmic reticulum | - | ((100761725) or (100772743) or (100774306) or (100774306)) and (100689241) | -
RE3421 | Prostaglandin J2 ⇌ delta12-Prostaglandin J2 | mitochondrion | - | - | -
RE3534 | Reduced glutathione + delta12-Prostaglandin J2 ⇌ S-(9-deoxy-delta9,12-PGD2)-glutathione | mitochondrion | - | (100750691) or (100764455) or (100774867) | -
RE3496 | PGH3 ⇌ Prostaglandin E3 | cytosol | - | - | -
RE3498 | O2 + 15(R)-HEPE → H2O + 5(S),6(S)-epoxy-15(R)-HEPE | endoplasmic reticulum | - | - | -
RE3500 | H2O + 5(S),6(S)-epoxy-15(R)-HEPE ⇌ 15-epi-lipoxin B5 | endoplasmic reticulum | - | 100758590 | -
RE3501 | H2O + 5(S),6(S)-epoxy-15(R)-HEPE ⇌ 15-epi-lipoxin A5 | endoplasmic reticulum | - | 100758590 | -
RE3503 | O2 + 18R-HEPE → H2O + 5,6-epoxy,18R-HEPE | cytosol | - | - | -
RE3499 | H2O + 5,6-epoxy,18R-HEPE ⇌ 5,12,18R-TriHEPE | cytosol | - | - | -
RE3532 | Reduced glutathione + 9-deoxy-delta12-PGD2 ⇌ S-(9-deoxy-delta12-PGD2)-glutathione | cytosol | - | - | -
RE3533 | Reduced glutathione + Prostaglandin J2 ⇌ S-(PGJ2)-glutathione | cytosol | - | - | -
RE3534 | Reduced glutathione + delta12-Prostaglandin J2 ⇌ S-(9-deoxy-delta9,12-PGD2)-glutathione | cytosol | - | - | -
RE3554 | Reduced glutathione + Prostaglandin A2 ⇌ S-(PGA2)-glutathione | cytosol | - | - | -
RE3566 | Prostaglandin A2 ⇌ prostaglandin-c2 | cytosol | - | - | -
RE3570 | 2 H+ + 15-hydroperoxyeicosa-8Z,11Z,13E-trienoate ⇌ H2O + 15-hydroxy-(8Z,11Z,13E)-eicosatrienoate | cytosol | - | - | -
RE3571 | 2 O2 + (8Z,11Z,14Z)-eicosatrienoic acid → prostaglandin G1 | cytosol | - | - | -
RE1818 | Reduced glutathione + 12-oxo-leukotriene B4 ⇌ 12-oxo-c-LTB3 | mitochondrion | - | (100750691) or (100764455) or (100774867) | -
RE1819 | H+ + NADPH(-4) + 12-oxo-c-LTB3 ⇌ NADP(-3) + 10,11-dihydro-12R-hydroxy-leukotriene C4 | mitochondrion | - | - | -
RE3307 | NADP(-3) + 6E-12-epi-leukotriene B4 ⇌ H+ + NADPH(-4) + 5-oxo-6E-12-epi-leukotriene B4 | mitochondrion | - | - | -
RE3308 | H+ + NADPH(-4) + 5-oxo-6E-12-epi-leukotriene B4 ⇌ NADP(-3) + 6,7-dihydro-5-oxo-12-epi-leukotriene B | mitochondrion | - | - | -
RE3335 | CoA + ATP(4-) + 6,7-dihydro-5-oxo-12-epi-leukotriene B ⇌ Diphosphate(3-) + AMP(2-) + 5-oxo-12(R)-hydroxy-eicosa-8E,10E,14Z-trienoyl-CoA | mitochondrion | - | (100762894) or (100773264) or (100752583) or (100751492) or (100760496) | -
RE3334 | O2 + 5-oxo-12(R)-hydroxy-eicosa-8E,10E,14Z-trienoyl-CoA → Hydrogen peroxide + 5-oxo-12(R)-hydroxy-eicosa-2E,8E,10E,14Z-tetraenoyl-CoA | mitochondrion | - | - | -
RE3337 | H2O + 5-oxo-12(R)-hydroxy-eicosa-2E,8E,10E,14Z-tetraenoyl-CoA ⇌ 3(S),12(R)-dihydroxy-5-oxo-eicosa-8E,10E,14Z-trienoyl-CoA | mitochondrion | - | ((100758239) and (100757947)) or (100754654) | -
RE3338 | NAD(1-) + 3(S),12(R)-dihydroxy-5-oxo-eicosa-8E,10E,14Z-trienoyl-CoA ⇌ H+ + NADH(2-) + 3,5-dioxo-12(R)-hydroxy-eicosa-8E,10E,14Z-trienoyl-CoA | mitochondrion | - | 100757689 | -
RE3336 | CoA + 3,5-dioxo-12(R)-hydroxy-eicosa-8E,10E,14Z-trienoyl-CoA ⇌ Acetyl-CoA + 3-oxo-10(R)-hydroxy-octadeca-6E,8E,12Z-trienoyl-CoA | mitochondrion | - | ((100758239) and (100757947)) or (100765829) | -
RE3339 | H2O + 3-oxo-10(R)-hydroxy-octadeca-6E,8E,12Z-trienoyl-CoA ⇌ H+ + CoA + 3-oxo-10(R)-hydroxy-octadeca-6E,8E,12Z-trienoate | mitochondrion | - | (100772859) or (100755154) | -
RE3342 | CoA + 3,5-dioxo-12(S)-hydroxy-eicosa-8E,10E,14Z-trienoyl-CoA ⇌ Acetyl-CoA + 3-oxo-10(S)-hydroxy-octadeca-6E,8E,12Z-trienoyl-CoA | mitochondrion | - | ((100758239) and (100757947)) or (100765829) | -
RE3343 | H2O + 3-oxo-10(S)-hydroxy-octadeca-6E,8E,12Z-trienoyl-CoA ⇌ H+ + CoA + 3-oxo-10(S)-hydroxy-octadeca-6E,8E,12Z-trienoate | mitochondrion | - | (100772859) or (100755154) | -
RE3443 | CoA + 3-oxo-5(S),12(R)-dihydroxy-eicosa-8-trans-6,14-cis-trienoyl-CoA ⇌ Acetyl-CoA + 3(S),10(R)-OH-octadeca-6-trans-4,12-cis-trienoyl-CoA | mitochondrion | - | ((100758239) and (100757947)) or (100765829) | -
RE3444 | H2O + 3(S),10(R)-OH-octadeca-6-trans-4,12-cis-trienoyl-CoA ⇌ H+ + CoA + 3(S),10(R)-OH-octadeca-6-trans-4,12-cis-trienoate | mitochondrion | - | (100772859) or (100755154) | -
RE3559 | CoA + 18,20-dioxo-20-CoA-leukotriene B4 ⇌ Acetyl-CoA + 18-CoA-18-oxo-dinorleukotriene B4 | mitochondrion | - | ((100758239) and (100757947)) or (100765829) | -
RE3560 | H2O + 18-CoA-18-oxo-dinorleukotriene B4 ⇌ H+ + CoA + omega-carboxy-trinor-leukotriene B4 | mitochondrion | - | (100772859) or (100755154) | -
RE3010 | NAD(1-) + leukotriene B4(1-) ⇌ H+ + NADH(2-) + 12-oxo-leukotriene B4 | mitochondrion | - | - | -
RE3430 | H+ + NADH(2-) + 12-oxo-leukotriene B4 ⇌ NAD(1-) + 10,11-dihydro-12-oxo-LTB4 | mitochondrion | - | - | -
RE3432 | H+ + NADPH(-4) + 10,11-dihydro-12-oxo-LTB4 ⇌ NADP(-3) + 10,11-dihydro-12-epi-leukotriene B4 | mitochondrion | - | - | -
RE3446 | CoA + ATP(4-) + 10,11-dihydro-12-epi-leukotriene B4 ⇌ Diphosphate(3-) + AMP(2-) + 10,11-dihydro-LTB4-CoA | mitochondrion | - | (100762894) or (100773264) or (100752583) or (100751492) or (100760496) | -
RE3445 | O2 + 10,11-dihydro-LTB4-CoA → Hydrogen peroxide + 5(S),12(R)-dihydroxy-eicosa-2,8-trans-6,14-cis-tetraenoyl-CoA | mitochondrion | - | - | -
RE3447 | H2O + 5(S),12(R)-dihydroxy-eicosa-2,8-trans-6,14-cis-tetraenoyl-CoA ⇌ 3(S),5(S),12(R)-trihydroxy-eicosa-8-trans-6,14-cis-trienoyl-CoA | mitochondrion | - | ((100758239) and (100757947)) or (100754654) | -
RE3448 | NAD(1-) + 3(S),5(S),12(R)-trihydroxy-eicosa-8-trans-6,14-cis-trienoyl-CoA ⇌ H+ + NADH(2-) + 3-oxo-5(S),12(R)-dihydroxy-eicosa-8-trans-6,14-cis-trienoyl-CoA | mitochondrion | - | 100757689 | -
RE3011 | NAD(1-) + 20-hydroxy-leukotriene B4(1-) ⇌ H+ + NADH(2-) + 20-oxo-leukotriene B4 | mitochondrion | - | - | -
RE3012 | H2O + NAD(1-) + 20-oxo-leukotriene B4 ⇌ 2 H+ + NADH(2-) + w-carboxy leukotriene B4 | mitochondrion | - | - | -
RE3562 | CoA + ATP(4-) + w-carboxy leukotriene B4 ⇌ Diphosphate(3-) + AMP(2-) + 20-CoA-20-oxo-leukotriene B4 | mitochondrion | - | (100762894) or (100773264) or (100752583) or (100751492) or (100760496) | -
RE3561 | O2 + 20-CoA-20-oxo-leukotriene B4 → Hydrogen peroxide + 18E-20-oxo-20-CoA-LTB4 | mitochondrion | - | - | -
RE3563 | H2O + 18E-20-oxo-20-CoA-LTB4 ⇌ 20-CoA-20-oxo-18R-hydroxyleucotriene B4 | mitochondrion | - | ((100758239) and (100757947)) or (100754654) | -
RE3564 | NAD(1-) + 20-CoA-20-oxo-18R-hydroxyleucotriene B4 ⇌ H+ + NADH(2-) + 18,20-dioxo-20-CoA-leukotriene B4 | mitochondrion | - | 100757689 | -
RE3340 | NAD(1-) + 3(S),12(S)-dihydroxy-5-oxo-eicosa-8E,10E,14Z-trienoyl-CoA ⇌ H+ + NADH(2-) + 3,5-dioxo-12(S)-hydroxy-eicosa-8E,10E,14Z-trienoyl-CoA | mitochondrion | - | 100757689 | -
RE3345 | CoA + ATP(4-) + 6,7-dihydro-5-oxo-12-epi-leukotriene B ⇌ Diphosphate(3-) + AMP(2-) + 5-oxo-12(S)-hydroxy-eicosa-8E,10E,14Z-trienoyl-CoA | mitochondrion | - | (100762894) or (100773264) or (100752583) or (100751492) or (100760496) | -
RE3341 | O2 + 5-oxo-12(S)-hydroxy-eicosa-8E,10E,14Z-trienoyl-CoA → Hydrogen peroxide + 5-oxo-12(S)-hydroxy-eicosa-2E,8E,10E,14Z-tetraenoyl-CoA | mitochondrion | - | - | -
RE3344 | H2O + 5-oxo-12(S)-hydroxy-eicosa-2E,8E,10E,14Z-tetraenoyl-CoA ⇌ 3(S),12(S)-dihydroxy-5-oxo-eicosa-8E,10E,14Z-trienoyl-CoA | mitochondrion | - | ((100758239) and (100757947)) or (100754654) | -
RE3597 | H+ + NADPH(-4) + w-carboxy leukotriene B4 ⇌ NADP(-3) + 20-COOH-10,11-dihydro-LTB4 | mitochondrion | - | - | -
RE3596 | H+ + NADPH(-4) + 12-oxo-20-carboxy-leukotriene B4 ⇌ NADP(-3) + 12-oxo-10,11-dihydro-20-COOH-LTB4 | mitochondrion | - | - | -

Genes: 100764620, 100761707, 100764916, 100754473, 100772492, 100689020, 103163344, 100752270, 100689019, 100764088, 100753500, 100764249, 100759236, 100774867, 100769255, 100689241, 100754177, 100767149, 100774306, 100761725, 100768035, 100762704, 100774202, 100770965, 100758776, 100757024, 100751220, 100770867, 100755514, 100750691, 100764455, 100774527, 100771106, 100774782, 100772743, 100689199, 100762894, 100773264, 100752583, 100751492, 100760496, 100754190, 100758239, 100757947, 100765829, 100754813, 100753943, 100754654, 100754698, 100757689, 103161104, 100756252, 100772859, 100755154, 100761464, 100773433, 100757328, 100758590, 100759323, 100772642